NT5009 (franciscozorrilla/melanie_screen_GEMs): Starch and sucrose metabolism
Organism: an organism or community that the file does not name
3 reactions and 5 genes.
The model file names no subsystems; reactions are grouped by the subsystem or pathway that their identifiers have in BiGG, VMH, KEGG or MetaCyc, so a group may be only a fragment of its pathway.

1. Beta-glucosidase (BGLA), EC 3.2.1.74
   H2O + Cellobiose -> 2 D-Glucose  (cytosol)
   Genes: CP001107_1_2496 or CP001107_1_901

2. Maltose 6  phosphate glucosidase (MAL6PG), EC 3.2.1.122
   H2O + Maltose 6'-phosphate -> D-Glucose 6-phosphate + D-Glucose  (cytosol)

3. Alpha glucosidase (MALT), EC 3.2.1.20
   H2O + Maltose -> 2 D-Glucose  (cytosol)
   Genes: CP001107_1_1619 or CP001107_1_3246 or CP001107_1_764

Genes: CP001107_1_2496, CP001107_1_901, CP001107_1_1619, CP001107_1_3246, CP001107_1_764